Model Exported from COBRA Toolbox (emilpaulitz/PCM): Strigol biosynthesis
Organism: an organism or community that the file does not name
8 reactions and 4 genes.

reaction | equation | compartment | EC | gene rule | PMID
beta-carotene 9-cis-all-trans isomerase | beta-Carotene <=> 9-cis-beta-Carotene | chloroplast | 5.2.1.14 | At1g03055 | -
9-cis-beta-carotene:O2 oxidoreductase (9',10'-cleaving) | O2, oxygen + 9-cis-beta-Carotene <=> 9-cis-10'-Apo-beta-carotenal + beta-Ionone | chloroplast | 1.13.11.68 | At2g44990 | -
9-cis-10'-apo-beta-carotenal:O2 oxidoreductase (14,15-cleaving, carlactone-forming) | 2 O2, oxygen + 9-cis-10'-Apo-beta-carotenal <=> Carlactone + (2E,4E,6E)-7-Hydroxy-4-methylhepta-2,4,6-trienal | chloroplast | 1.13.11.69 | At4g32810 | -
R13560 | 3 O2, oxygen + 2 Carlactone <=> 2 H2O, water + 2 (11R)-Carlactonoic acid | chloroplast | 1.14.-.- | At2g26170 | -
R13563 | O2, oxygen + 2 (11R)-Carlactonoic acid <=> 2 H2O, water + 2 5-Deoxystrigol | chloroplast | 5.2.1.14 | At1g03055 | -
R08990 | O2, oxygen + 2 5-Deoxystrigol <=> 2 Strigol | chloroplast | 1.14.13.- | At1g03055 | -
Strigol transporter | Strigol [chloroplast] => Strigol [cytosol] | several | - | - | -
Boundary reactions, chloroplast, leaves the system: (2E,4E,6E)-7-Hydroxy-4-methylhepta-2,4,6-trienal.